AGORA2 Staphylococcus aureus M0571: Drug metabolism
Organism: Staphylococcus aureus M0571
7 reactions and 5 genes.

- 5-Aminosalicylic Acid (Mesalamine) [extracellular space] + Acetyl-CoA [cytosol] => N-Acetyl-5-Aminosalicylic Acid [extracellular space] + CoA [cytosol]. 5-aminosalicylic acid acetylation, encoded by 1158536.3.1016_49.peg.
- O2 [extracellular space] + R788 (Fostamatinib) [extracellular space] => CO2 [extracellular space] + H+ [cytosol] + phosphate [cytosol] + R406 [extracellular space]. Glycerone Phosphate Phosphohydrolase (Fostamatinib), encoded by 1158536.3.944.peg.
- Chloramphenicol + H+ + NADPH <=> H2O + NADP+ + Nitrosochloramphenicol in the cytosol. Chloramphenicol Microbiota nitroreduction, encoded by 1158536.3.838.peg or 1158536.3.839.peg.
- Clonazepam + 3 H+ + 3 NADPH <=> 7-Aminoclonazepam + 2 H2O + 3 NADP+ in the cytosol. Clonazepam Microbiota nitroreduction, encoded by 1158536.3.838.peg or 1158536.3.839.peg.
- Gemcitabine + H2O + H+ => 2,2-Difluorodeoxyuridine + Ammonium in the cytosol. Cytidine Deaminase (Gemcitabine), encoded by 1158536.3.2650.peg.
- Acetyl-CoA [cytosol] + Isoniazid [extracellular space] <=> N-Acetylisoniazid [extracellular space] + CoA [cytosol]. 5-aminosalicylic acid acetylation, encoded by 1158536.3.1016_49.peg.
- 3 H+ + 3 NADPH + Nitrazepam, Benzalin, Neozepam <=> 7-Amino Nitrozepam + 2 H2O + 3 NADP+ in the cytosol. Nitrazepam Microbiota nitroreduction, encoded by 1158536.3.838.peg or 1158536.3.839.peg.